EMBL GEMs Gemmiger formicilis ATCC 27749: Glycolysis / Gluconeogenesis
Organism: Gemmiger formicilis ATCC 27749
18 reactions and 26 genes.
The model file names no subsystems; reactions are grouped by the subsystem or pathway that their identifiers have in BiGG, VMH, KEGG or MetaCyc, so a group may be only a fragment of its pathway.

1. Enolase (ENO), EC 4.2.1.11
   D-Glycerate 2-phosphate <=> H2O + Phosphoenolpyruvate  (cytosol)
   Genes: WP_078785147.1

2. Pyruvate kinase (PYK), EC 2.7.1.40
   ADP + H+ + Phosphoenolpyruvate => ATP + Pyruvate  (cytosol)
   Genes: WP_078783683.1

3. L-lactate dehydrogenase (LDH_L), EC 1.1.1.27
   L-Lactate + NAD+ <=> H+ + NADH + Pyruvate  (cytosol)
   Genes: ACDE48_RS04070 [WP_078784386_1]

4. Phosphoglycerate mutase (PGM), EC 5.4.2.12
   D-Glycerate 2-phosphate <=> 3-Phospho-D-glycerate  (cytosol)
   Genes: WP_078784205.1 or gpmI [WP_078784485_1] or WP_078784709.1 or ACDE48_RS05920 [WP_078785159_1]

5. Phosphoglycerate kinase (PGK), EC 2.7.2.3
   3-Phospho-D-glycerate + ATP <=> 3-Phospho-D-glyceroyl phosphate + ADP  (cytosol)
   Genes: WP_078784487.1

6. Glyceraldehyde-3-phosphate dehydrogenase (GAPD), EC 1.2.1.59
   Glyceraldehyde 3-phosphate + NAD+ + Phosphate <=> 3-Phospho-D-glyceroyl phosphate + H+ + NADH  (cytosol)
   Genes: WP_078784571.1

7. Fructose-bisphosphate aldolase (FBA), EC 4.1.2.13
   D-Fructose 1,6-bisphosphate <=> Dihydroxyacetone phosphate + Glyceraldehyde 3-phosphate  (cytosol)
   Genes: WP_078784297.1

8. Triose-phosphate isomerase (TPI), EC 5.3.1.1
   Dihydroxyacetone phosphate <=> Glyceraldehyde 3-phosphate  (cytosol)
   Genes: tpiA [WP_078784486_1]

9. Fructose-bisphosphatase (FBP), EC 3.1.3.11
   D-Fructose 1,6-bisphosphate + H2O => D-Fructose 6-phosphate + Phosphate  (cytosol)
   Genes: WP_078783323.1

10. Phosphofructokinase (PFK), EC 2.7.1.11
   ATP + D-Fructose 6-phosphate => ADP + D-Fructose 1,6-bisphosphate + H+  (cytosol)
   Genes: pfkA [WP_078783861_1] or ACDE48_RS11410 [WP_078785015_1]

11. Glucose-6-phosphate isomerase (PGI), EC 5.3.1.9
   D-Glucose 6-phosphate <=> D-Fructose 6-phosphate  (cytosol)
   Genes: WP_078783662.1

12. Glucose-6-phosphate phosphatase (G6PP), EC 3.1.3.9
   D-Glucose 6-phosphate + H2O => D-Glucose + Phosphate  (cytosol)
   Genes: WP_078783269.1 or WP_078785040.1

13. Hexokinase (D-glucose:ATP) (HEX1), EC 2.7.1.2
   ATP + D-Glucose => ADP + D-Glucose 6-phosphate + H+  (cytosol)
   Genes: WP_078783866.1 or WP_078785571.1

14. 1,4-alpha-glucan branching enzyme (glycogen -> bglycogen) (GLBRAN2), EC 2.4.1.18
   Glycogen => Branching glycogen  (cytosol)
   Genes: WP_078784202.1

15. Glycogen phosphorylase (GLCP2), EC 2.4.1.1
   Branching glycogen + Phosphate => D-Glucose 1-phosphate  (cytosol)
   Genes: WP_078783313.1 or WP_078783540.1

16. Glucose-1-phosphate adenylyltransferase (GLGC), EC 2.7.7.27
   ATP + D-Glucose 1-phosphate + H+ => ADPglucose + Diphosphate  (cytosol)
   Genes: WP_078784200.1 or WP_078784201.1

17. Glycogen synthase (ADPGlc) (GLCS1), EC 2.4.1.21
   ADPglucose => ADP + Glycogen + H+  (cytosol)
   Genes: WP_078784199.1 or WP_078785410.1

18. Glycogen phosphorylase (GLCP)
   Glycogen + Phosphate => D-Glucose 1-phosphate  (cytosol)
   Genes: WP_078783313.1 or WP_078783540.1 or WP_078784202.1